Geraniol degradation in Aeromonas schubertii
Subsystem of 652.6 (emmamglass/ProbioticsAndWomensHealth), a genome-scale metabolic model of Aeromonas schubertii. It holds 5 reactions and 6 genes.
The model file names no subsystems; reactions are grouped by the subsystem or pathway that their identifiers have in BiGG, VMH, KEGG or MetaCyc, so a group may be only a fragment of its pathway.
The model names genes by KEGG entries, such as anx:ACH33_09500. These are probably homologs, not this organism's own genes.

1. 3-hydroxy-5-methylhex-4-enoyl-CoA hydro-lyase, EC 4.2.1.-, 4.2.1.17
   (2E)-5-Methylhexa-2,4-dienoyl-CoA + H2O ⇌ 3-Hydroxy-5-methylhex-4-enoyl-CoA  (cytosol)
   Genes: anx:ACH33_09500 or asr:WL1483_3914 or asr:WL1483_2440

2. 3-hydroxy-5-methylhex-4-enoyl-CoA:NAD+ oxidoreductase, EC 1.1.1.35
   NAD + 3-Hydroxy-5-methylhex-4-enoyl-CoA ⇌ 5-Methyl-3-oxo-4-hexenoyl-CoA + NADH + H+  (cytosol)
   Genes: asr:WL1483_3914 or asr:WL1483_2440

3. 3-methylcrotonyl-CoA:acetyl-CoA C-acyltransferase, EC 2.3.1.-, 2.3.1.16
   5-Methyl-3-oxo-4-hexenoyl-CoA + CoA ⇌ Dimethylacryloyl-CoA + Acetyl-CoA  (cytosol)
   Genes: asr:WL1483_2542 or asr:WL1483_1218

4. 7-methyl-3-oxo-6-octenoyl-CoA:acetyl-CoA C-acyltransferase, EC 2.3.1.-, 2.3.1.16
   7-Methyl-3-oxo-6-octenoyl-CoA + CoA ⇌ 5-Methylhex-4-enoyl-CoA + Acetyl-CoA  (cytosol)
   Genes: asr:WL1483_2542 or asr:WL1483_1218

5. 3-Hydroxy-3-(4-Methylpent-3-En-1-Yl)Glutaryl-Coa Acetate-Lyase (7-Methyl-3-Oxooct-6-Enoyl-Coa-Forming), EC 4.1.3.26, 4.1.3.4
   3-Hydroxy-3-(4-methylpent-3-en-1-yl)glutaryl-CoA ⇌ 7-Methyl-3-oxo-6-octenoyl-CoA + Acetate  (cytosol)
   Genes: asr:WL1483_5008

Genes: asr:WL1483_2542, asr:WL1483_1218, anx:ACH33_09500, asr:WL1483_3914, asr:WL1483_2440, asr:WL1483_5008